Butanoate metabolism in Salmonella enterica subsp enterica serovar Enteritidis str CDC 2010K 1747
Subsystem of AGORA2 Salmonella enterica subsp enterica serovar Enteritidis str CDC 2010K 1747, a genome-scale metabolic model of Salmonella enterica subsp enterica serovar Enteritidis str CDC 2010K 1747, version 2.01. It holds 10 reactions and 10 genes.

1. (S)-3-Hydroxybutanoyl-coa[c] 3-epimerase (3HBCOAE), EC 5.1.2.3
   (S)-3-hydroxybutanoyl-CoA(4-) <-> (R)-3-hydroxybutanoyl-CoA(4-)  (cytosol)
   Genes: SEEE1747_RS32055 or SEEE1747_RS43685

2. (R)-3-Hydroxybutanoate:NAD+ oxidoreductase (BDH), EC 1.1.1.30
   (R)-3-hydroxybutyrate + NAD+ <-> Acetoacetate + H+ + NADH  (cytosol)
   Genes: SEEE1747_RS44160

3. Acetyl-CoA:acetoacetyl-CoA transferase, reversible (ACACCTr), EC 2.8.3.8
   Acetoacetyl-CoA + Acetate <-> Acetoacetate + Acetyl-CoA  (cytosol)
   Genes: SEEE1747_RS37505 and SEEE1747_RS37505

4. acetyl-CoA: 4-hydroxybutanoate CoA transferase (ACCOAT), EC 2.8.3.-
   4-Hydroxybutanoate + Acetyl-CoA <-> 4-Hydroxybutyryl-CoA + Acetate  (cytosol)
   Genes: SEEE1747_RS45190

5. Acetyl-CoA:butyrate-CoA transferase, reversible (BUTCTr), EC 2.8.3.8
   Acetate + Butanoyl-CoA <-> Acetyl-CoA + Butyrate  (cytosol)
   Genes: SEEE1747_RS37505 and SEEE1747_RS37505

6. glutaryl-CoA dehydrogenase (GLUTCOADH2), EC 1.3.8.6
   FAD + glutaryl-CoA(5-) + H+ -> crotonoyl-CoA(4-) + CO2 + FADH2  (cytosol)

7. acyl-CoA dehydrogenase (butanoyl-CoA) (ACOAD1), EC 1.3.8.1
   crotonoyl-CoA(4-) + H+ + NADH <-> Butanoyl-CoA + NAD+  (cytosol)
   Genes: SEEE1747_RS31060

8. Hydroxymethylglutaryl-CoA lyase (HMGL), EC 4.1.3.4
   Hydroxymethylglutaryl-CoA -> Acetoacetate + Acetyl-CoA  (cytosol)
   Genes: SEEE1747_RS45200

9. succinate-semialdehyde dehydrogenase (NAD), reversible (SSALxr), EC 1.2.1.16, 1.2.1.24
   H2O + NAD+ + Succinic semialdehyde <-> 2 H+ + NADH + Succinate  (cytosol)
   Genes: SEEE1747_RS36690 or SEEE1747_RS24990

10. succinate-semialdehyde dehydrogenase (NADP), reversible (SSALyr), EC 1.2.1.16
   H2O + NADP+ + Succinic semialdehyde <-> 2 H+ + NADPH + Succinate  (cytosol)
   Genes: SEEE1747_RS41160

Genes: SEEE1747_RS32055, SEEE1747_RS43685, SEEE1747_RS37505, SEEE1747_RS45190, SEEE1747_RS31060, SEEE1747_RS44160, SEEE1747_RS45200, SEEE1747_RS36690, SEEE1747_RS24990, SEEE1747_RS41160